One subsystem of AGORA2 Staphylococcus epidermidis VCU123, a genome-scale metabolic model of Staphylococcus epidermidis VCU123, version 2.01: 24 reactions and 33 genes.

1. Methyltransferase, EC 2.1.1.-
   5 Methyltetrahydropteroyltri L glutamate + S-Adenosyl-L-homocysteine + H+ <-> S-Adenosyl-L-methionine + Tetrahydropteroyltri L glutamate  (cytosol)
   Genes: WP_002470462.1 or SEVCU123_RS04795
   MetaNetX MNXR29256

2. S-adenosyl-L-methionine:S-adenosyl-L-methionine 3-amino-3-carboxypropyltransferase
   3 S-Adenosyl-L-methionine <-> 3 5-Methylthioadenosine + 4 H+ + Nicotianamine  (cytosol)
   Genes: EQW00_RS11645 [WP_001829369.1] or SEVCU123_RS10480 or cysK [WP_001832242.1]

3. Adenosylhomocysteinase, EC 3.3.1.1
   S-Adenosyl-L-homocysteine + H2O <-> Adenosine + L-homocysteine  (cytosol)
   Genes: EQW00_RS04715 [WP_002457081.1]
   MetaNetX MNXR578

4. Cystathionine Beta-Synthase, EC 4.2.1.22
   L-homocysteine + L-serine -> L-cystathionine + H2O  (cytosol)
   Genes: 904340.3.116_5.peg or 904340.3.1430_8.peg
   Rhea 10115; KEGG R01290; MetaNetX MNXR97019

5. Cystathionine G-Lyase, EC 4.4.1.1
   L-cystathionine + H2O -> 2-Oxobutanoate + L-cysteine + Ammonium  (cytosol)
   Genes: SEVCU123_RS04560
   Rhea 14008; KEGG R01001; MetaNetX MNXR97012

6. O-succinylhomoserine lyase (elimination), reversible, EC 4.2.99.9
   H2O + O-Succinyl-L-homoserine <-> 2-Oxobutanoate + H+ + Ammonium + Succinate  (cytosol)
   Genes: SEVCU123_RS04780 or WP_001831348.1 or EQW00_RS11640 [WP_001829386.1]
   MetaNetX MNXR84197

7. O-succinylhomoserine lyase reversible, EC 4.2.99.9
   L-cysteine + O-Succinyl-L-homoserine <-> L-cystathionine + H+ + Succinate  (cytosol)
   Genes: SEVCU123_RS04780 or WP_001831348.1 or EQW00_RS11640 [WP_001829386.1]
   MetaNetX MNXR15065

8. cystathionine b-lyase, EC 4.4.1.8
   L-cystathionine + H2O -> L-homocysteine + Ammonium + Pyruvate  (cytosol)
   Genes: 904340.3.1377_18.peg
   MetaNetX MNXR93712

9. 5 methyltetrahydropteroyltriglutamate homocysteine S methyltransferase, EC 2.1.1.14
   5 Methyltetrahydropteroyltri L glutamate + L-homocysteine -> L-methionine + Tetrahydropteroyltri L glutamate  (cytosol)
   Genes: 904340.3.1375_18.peg
   MetaNetX MNXR7613

10. Methionine Adenosyltransferase, EC 2.5.1.6
   ATP + H2O + L-methionine -> S-Adenosyl-L-methionine + phosphate + Diphosphate  (cytosol)
   Genes: SEVCU123_RS03460
   Rhea 21083; KEGG R00177; MetaNetX MNXR101407

11. L-methionine-S-oxide reductase, reversible, EC 1.8.4.13, 1.8.4.14
   L-Methionine Sulfoxide + Reduced thioredoxin <-> H2O + L-methionine + Oxidized thioredoxin  (cytosol)
   Genes: SEVCU123_RS06055 or SEVCU123_RS06385
   MetaNetX MNXR83306

12. cysteine synthase (Thiosulfate), EC 2.5.1.47
   O-Acetyl-L-serine + Reduced thioredoxin + thiosulfate(2-) <-> Acetate + L-cysteine + H+ + Sulfite + Oxidized thioredoxin  (cytosol)
   Genes: EQW00_RS11645 [WP_001829369.1] or SEVCU123_RS10480 or cysK [WP_001832242.1]
   MetaNetX MNXR82091

13. Cysteine Desulfhydrase, EC 4.4.1.1
   L-cysteine + H2O -> Hydrogen sulfide + Ammonium + Pyruvate  (cytosol)
   Genes: SEVCU123_RS04560 or (SEVCU123_RS04785 or WP_002470456.1)
   MetaNetX MNXR82085

14. cysteine synthase, EC 2.5.1.47
   O-Acetyl-L-serine + Hydrogen sulfide -> Acetate + L-cysteine + H+  (cytosol)
   Genes: 904340.3.116_5.peg or 904340.3.1430_8.peg
   MetaNetX MNXR30965

15. O-Acetyl-L-homoserine succinate-lyase (adding cysteine), EC 2.5.1.48
   O-Acetyl-L-homoserine + L-cysteine -> Acetate + L-cystathionine + H+  (cytosol)
   Genes: 904340.3.1378.peg
   MetaNetX MNXR79604

16. 3-Mercaptopyruvate:Cyanide Sulfurtransferase, EC 2.8.1.2
   3-mercaptopyruvate + Sulfite -> Pyruvate + thiosulfate(2-)  (cytosol)
   Genes: SEVCU123_RS09320
   Rhea 21743; KEGG R03105

17. S-adenosylhomocysteine nucleosidase reversible, EC 3.2.2.9
   S-Adenosyl-L-homocysteine + H2O <-> Adenine + S-Ribosyl-L-homocysteine  (cytosol)
   Genes: SEVCU123_RS08365 and SEVCU123_RS08365
   MetaNetX MNXR579

18. S-ribosylhomocysteine cleavage enzyme, EC 4.4.1.21
   S-Ribosyl-L-homocysteine -> 4,5-dihydroxy-2,3-pentanedione + L-homocysteine  (cytosol)
   Genes: SEVCU123_RS04250 or WP_002470675.1
   MetaNetX MNXR4623

19. homoserine O-trans-acetylase, EC 2.3.1.31
   Acetyl-CoA + L-homoserine <-> O-Acetyl-L-homoserine + CoA  (cytosol)
   Genes: 904340.3.1139.peg
   MetaNetX MNXR3046

20. 3-Mercaptolactate:NAD+ Oxidoreductase, EC 1.1.1.27
   3-Mercaptolactate + NAD+ <-> H+ + 3-mercaptopyruvate + NADH  (cytosol)
   Genes: SEVCU123_RS02580 or EQW00_RS01975 [WP_001830650.1]
   MetaNetX MNXR69411

21. 3-Mercaptopyruvate Sulfurtransferase, EC 2.8.1.2
   hydrogen cyanide + 3-mercaptopyruvate -> H+ + Pyruvate + thiocyanate  (cytosol)
   Genes: SEVCU123_RS09320
   KEGG R03106; MetaNetX MNXR101422

22. RE3009C
   Phosphoadenosine phosphosulfate + Reduced thioredoxin -> 2 H+ + adenosine 3,5-bismonophosphate(4-) + Sulfite + Oxidized thioredoxin  (cytosol)
   Genes: SEVCU123_RS02420 and SEVCU123_RS02420
   MetaNetX MNXR83571

23. Serine acetyltransferase (EC 2.3.1.30)
   Acetyl-CoA + L-serine -> O-Acetyl-L-serine + CoA  (cytosol)
   Genes: 904340.3.1071_3.peg or 904340.3.743_1.peg
   MetaNetX MNXR4808

24. L-Serine Ammonia-Lyase Ec:4.3.1.17
   L-serine -> Ammonium + Pyruvate  (cytosol)
   Genes: WP_001832363.1 or (SEVCU123_RS00745 and SEVCU123_RS00750)
   MetaNetX MNXR84190

Genes: WP_002470462.1, SEVCU123_RS04795, EQW00_RS04715, SEVCU123_RS08365, EQW00_RS11645, SEVCU123_RS10480, cysK, SEVCU123_RS04560, SEVCU123_RS04785, WP_002470456.1, 904340.3.116_5.peg, 904340.3.1430_8.peg, 904340.3.1377_18.peg, SEVCU123_RS09320, 904340.3.1139.peg, SEVCU123_RS02580, EQW00_RS01975, SEVCU123_RS03460, 904340.3.1378.peg, SEVCU123_RS06055, SEVCU123_RS06385, 904340.3.1375_18.peg, SEVCU123_RS02420, SEVCU123_RS04250, WP_002470675.1, 904340.3.1071_3.peg, 904340.3.743_1.peg, SEVCU123_RS04780, WP_001831348.1, EQW00_RS11640, WP_001832363.1, SEVCU123_RS00745, SEVCU123_RS00750

Subsystem: Methionine and cysteine metabolism